Citric acid cycle in Lactobacillus reuteri ERR2221204
Subsystem of AGORA2 Lactobacillus reuteri ERR2221204, a genome-scale metabolic model of Lactobacillus reuteri ERR2221204, version 2.01. It holds 9 reactions and 8 genes.
Reactions are grouped by the subsystem they have in other AGORA2 strains.

reaction | equation | compartment | EC | gene rule | PMID
CITL: Citrate Lyase | Citrate -> Acetate + Oxaloacetate | cytoplasm | 4.1.3.6 | ERR2221204.contigs.RAST.CDS.1060 or ERR2221204.contigs.RAST.CDS.1059 or ERR2221204.contigs.RAST.CDS.1061 | -
PPCKr: phosphoenolpyruvate carboxykinase | ATP + Oxaloacetate <-> ADP + CO2 + Phosphoenolpyruvate | cytoplasm | 4.1.1.49 | ERR2221204.contigs.RAST.CDS.81 | -
FRD2: fumarate reductase | Fumarate + Menaquinol 8 -> Menaquinone 8 + Succinate | cytoplasm | 1.3.99.1 | unknown genes and (ERR2221204.contigs.RAST.CDS.1178 or ERR2221204.contigs.RAST.CDS.1067) and unknown genes | -
SUCD1: succinate dehydrogenase | FAD + Succinate <-> FADH2 + Fumarate | cytoplasm | 1.3.5.2 | ERR2221204.contigs.RAST.CDS.1067 or ERR2221204.contigs.RAST.CDS.1178 | -
FRD3: fumarate reductase | 2-Demethylmenaquinol 8 + Fumarate -> 2-Demethylmenaquinone 8 + Succinate | cytoplasm | 1.3.99.1 | unknown genes and (ERR2221204.contigs.RAST.CDS.1067 or ERR2221204.contigs.RAST.CDS.1178) and unknown genes | -
SUCDi: succinate dehydrogenase (irreversible) | Ubiquinone-8 + Succinate -> Fumarate + Ubiquinol-8 | cytoplasm | 1.3.5.2 | unknown genes and (ERR2221204.contigs.RAST.CDS.1067 or ERR2221204.contigs.RAST.CDS.1178) | -
FRD7: fumarate reductase | Fumarate + Ubiquinol-8 -> Ubiquinone-8 + Succinate | cytoplasm | 1.3.99.1 | - | -
FUM: Fumarase | Fumarate + H2O <-> L-malate | cytoplasm | 4.2.1.2 | ERR2221204.contigs.RAST.CDS.1068 | -
ME1: malic enzyme (NAD) | L-malate + NAD+ -> CO2 + NADH + Pyruvate | cytoplasm | 1.1.1.38 | ERR2221204.contigs.RAST.CDS.1069 | -